Pathway: Metabolic pathways - Halomonas campaniensis (part 1 of 9)
KEGG pathway hcs01100
Organism: Halomonas campaniensis (Prokaryotes > Bacteria > other Gammaproteobacteria > Halomonas)
Projected from a reference pathway through KEGG orthologs, so not all of it need apply to this organism.
Class: Pathway map

## Fatty acid biosynthesis, elongation (module M00083, complete in this genome)
(1) Acetyl-[acyl-carrier protein] + Malonyl-[acyl-carrier protein] <=> Acetoacetyl-[acp]. Acetyl-[acyl-carrier protein] + Malonyl-[acyl-carrier protein] <=> Acetoacetyl-[acp] + CO2 + Acyl-carrier protein (R04355, EC 2.3.1.179, 2.3.1.41). Catalysed by 3-oxoacyl-[acyl-carrier-protein] synthase I: FF32_06970; 3-oxoacyl-[acyl-carrier-protein] synthase II: FF32_17250.
(2) Acetoacetyl-[acp] <=> (3R)-3-Hydroxybutanoyl-[acyl-carrier protein]. (3R)-3-Hydroxybutanoyl-[acyl-carrier protein] + NADP+ <=> Acetoacetyl-[acp] + NADPH + H+ (R04533, EC 1.1.1.100). Catalysed by 3-oxoacyl-[acyl-carrier protein] reductase: fabG (FF32_16225), fabG (FF32_17260).
(3) (3R)-3-Hydroxybutanoyl-[acyl-carrier protein] <=> But-2-enoyl-[acyl-carrier protein]. (3R)-3-Hydroxybutanoyl-[acyl-carrier protein] <=> But-2-enoyl-[acyl-carrier protein] + H2O (R04428, EC 4.2.1.59). Catalysed by 3-hydroxyacyl-[acyl-carrier protein] dehydratase / trans-2-decenoyl-[acyl-carrier protein] isomerase: FF32_06975; 3-hydroxyacyl-[acyl-carrier-protein] dehydratase: FF32_08865.
(4) But-2-enoyl-[acyl-carrier protein] <=> Butyryl-[acp]. Butyryl-[acp] + NAD+ <=> But-2-enoyl-[acyl-carrier protein] + NADH + H+ (R04429, EC 1.3.1.9). Catalysed by enoyl-[acyl-carrier protein] reductase I: FF32_16265; enoyl-[acyl-carrier protein] reductase / trans-2-enoyl-CoA reductase (NAD+): FF32_00980. Alternatively: Butyryl-[acp] + NADP+ <=> But-2-enoyl-[acyl-carrier protein] + NADPH + H+ (R04430, EC 1.3.1.10). Catalysed by enoyl-[acyl-carrier protein] reductase I: FF32_16265.
(5) Butyryl-[acp] + Malonyl-[acyl-carrier protein] <=> 3-Oxohexanoyl-[acp]. Butyryl-[acp] + Malonyl-[acyl-carrier protein] <=> 3-Oxohexanoyl-[acp] + CO2 + Acyl-carrier protein (R04952, EC 2.3.1.179, 2.3.1.41). Catalysed by 3-oxoacyl-[acyl-carrier-protein] synthase I: FF32_06970; 3-oxoacyl-[acyl-carrier-protein] synthase II: FF32_17250.
(6) 3-Oxohexanoyl-[acp] <=> (3R)-3-Hydroxyhexanoyl-[acyl-carrier protein]. (3R)-3-Hydroxyhexanoyl-[acyl-carrier protein] + NADP+ <=> 3-Oxohexanoyl-[acp] + NADPH + H+ (R04953, EC 1.1.1.100). Catalysed by 3-oxoacyl-[acyl-carrier protein] reductase: fabG.
(7) (3R)-3-Hydroxyhexanoyl-[acyl-carrier protein] <=> trans-Hex-2-enoyl-[acp]. (3R)-3-Hydroxyhexanoyl-[acyl-carrier protein] <=> trans-Hex-2-enoyl-[acp] + H2O (R04954, EC 4.2.1.59). Catalysed by 3-hydroxyacyl-[acyl-carrier protein] dehydratase / trans-2-decenoyl-[acyl-carrier protein] isomerase: FF32_06975; 3-hydroxyacyl-[acyl-carrier-protein] dehydratase: FF32_08865.
(8) trans-Hex-2-enoyl-[acp] <=> Hexanoyl-[acp]. Hexanoyl-[acp] + NAD+ <=> trans-Hex-2-enoyl-[acp] + NADH + H+ (R04955, EC 1.3.1.9). Catalysed by enoyl-[acyl-carrier protein] reductase I: FF32_16265; enoyl-[acyl-carrier protein] reductase / trans-2-enoyl-CoA reductase (NAD+): FF32_00980. Alternatively: Hexanoyl-[acp] + NADP+ <=> trans-Hex-2-enoyl-[acp] + NADPH + H+ (R04956, EC 1.3.1.10). Catalysed by enoyl-[acyl-carrier protein] reductase I: FF32_16265.
(9) Hexanoyl-[acp] + Malonyl-[acyl-carrier protein] <=> 3-Oxooctanoyl-[acp]. Hexanoyl-[acp] + Malonyl-[acyl-carrier protein] <=> 3-Oxooctanoyl-[acp] + CO2 + Acyl-carrier protein (R04957, EC 2.3.1.179, 2.3.1.41). Catalysed by 3-oxoacyl-[acyl-carrier-protein] synthase I: FF32_06970; 3-oxoacyl-[acyl-carrier-protein] synthase II: FF32_17250.
(10) 3-Oxooctanoyl-[acp] <=> (3R)-3-Hydroxyoctanoyl-[acyl-carrier protein]. (3R)-3-Hydroxyoctanoyl-[acyl-carrier protein] + NADP+ <=> 3-Oxooctanoyl-[acp] + NADPH + H+ (R04536, EC 1.1.1.100). Catalysed by 3-oxoacyl-[acyl-carrier protein] reductase: fabG.
(11) (3R)-3-Hydroxyoctanoyl-[acyl-carrier protein] <=> trans-Oct-2-enoyl-[acp]. (3R)-3-Hydroxyoctanoyl-[acyl-carrier protein] <=> trans-Oct-2-enoyl-[acp] + H2O (R04537, EC 4.2.1.59). Catalysed by 3-hydroxyacyl-[acyl-carrier protein] dehydratase / trans-2-decenoyl-[acyl-carrier protein] isomerase: FF32_06975; 3-hydroxyacyl-[acyl-carrier-protein] dehydratase: FF32_08865.
(12) trans-Oct-2-enoyl-[acp] <=> Octanoyl-[acp]. Octanoyl-[acp] + NAD+ <=> trans-Oct-2-enoyl-[acp] + NADH + H+ (R04958, EC 1.3.1.9). Catalysed by enoyl-[acyl-carrier protein] reductase I: FF32_16265; enoyl-[acyl-carrier protein] reductase / trans-2-enoyl-CoA reductase (NAD+): FF32_00980. Alternatively: Octanoyl-[acp] + NADP+ <=> trans-Oct-2-enoyl-[acp] + NADPH + H+ (R04959, EC 1.3.1.10). Catalysed by enoyl-[acyl-carrier protein] reductase I: FF32_16265.
(13) Octanoyl-[acp] + Malonyl-[acyl-carrier protein] <=> 3-Oxodecanoyl-[acp]. Octanoyl-[acp] + Malonyl-[acyl-carrier protein] <=> 3-Oxodecanoyl-[acp] + CO2 + Acyl-carrier protein (R04960, EC 2.3.1.179, 2.3.1.41). Catalysed by 3-oxoacyl-[acyl-carrier-protein] synthase I: FF32_06970; 3-oxoacyl-[acyl-carrier-protein] synthase II: FF32_17250.
(14) 3-Oxodecanoyl-[acp] <=> (3R)-3-Hydroxydecanoyl-[acyl-carrier protein]. (3R)-3-Hydroxydecanoyl-[acyl-carrier protein] + NADP+ <=> 3-Oxodecanoyl-[acp] + NADPH (R04534, EC 1.1.1.100). Catalysed by 3-oxoacyl-[acyl-carrier protein] reductase: fabG.
(15) (3R)-3-Hydroxydecanoyl-[acyl-carrier protein] <=> trans-Dec-2-enoyl-[acp]. (3R)-3-Hydroxydecanoyl-[acyl-carrier protein] <=> trans-Dec-2-enoyl-[acp] + H2O (R04535, EC 4.2.1.59). Catalysed by 3-hydroxyacyl-[acyl-carrier protein] dehydratase / trans-2-decenoyl-[acyl-carrier protein] isomerase: FF32_06975; 3-hydroxyacyl-[acyl-carrier-protein] dehydratase: FF32_08865.
(16) trans-Dec-2-enoyl-[acp] <=> Decanoyl-[acp]. Decanoyl-[acp] + NAD+ <=> trans-Dec-2-enoyl-[acp] + NADH + H+ (R04961, EC 1.3.1.9). Catalysed by enoyl-[acyl-carrier protein] reductase I: FF32_16265; enoyl-[acyl-carrier protein] reductase / trans-2-enoyl-CoA reductase (NAD+): FF32_00980. Alternatively: Decanoyl-[acp] + NADP+ <=> trans-Dec-2-enoyl-[acp] + NADPH + H+ (R04962, EC 1.3.1.10). Catalysed by enoyl-[acyl-carrier protein] reductase I: FF32_16265.
(17) Decanoyl-[acp] + Malonyl-[acyl-carrier protein] <=> 3-Oxododecanoyl-[acp]. Decanoyl-[acp] + Malonyl-[acyl-carrier protein] <=> 3-Oxododecanoyl-[acp] + CO2 + Acyl-carrier protein (R04963, EC 2.3.1.179, 2.3.1.41). Catalysed by 3-oxoacyl-[acyl-carrier-protein] synthase I: FF32_06970; 3-oxoacyl-[acyl-carrier-protein] synthase II: FF32_17250.
(18) 3-Oxododecanoyl-[acp] <=> (3R)-3-Hydroxydodecanoyl-[acyl-carrier protein]. (3R)-3-Hydroxydodecanoyl-[acyl-carrier protein] + NADP+ <=> 3-Oxododecanoyl-[acp] + NADPH + H+ (R04964, EC 1.1.1.100). Catalysed by 3-oxoacyl-[acyl-carrier protein] reductase: fabG.
(19) (3R)-3-Hydroxydodecanoyl-[acyl-carrier protein] <=> trans-Dodec-2-enoyl-[acp]. (3R)-3-Hydroxydodecanoyl-[acyl-carrier protein] <=> trans-Dodec-2-enoyl-[acp] + H2O (R04965, EC 4.2.1.59). Catalysed by 3-hydroxyacyl-[acyl-carrier protein] dehydratase / trans-2-decenoyl-[acyl-carrier protein] isomerase: FF32_06975; 3-hydroxyacyl-[acyl-carrier-protein] dehydratase: FF32_08865.
(20) trans-Dodec-2-enoyl-[acp] <=> Dodecanoyl-[acyl-carrier protein]. Dodecanoyl-[acyl-carrier protein] + NAD+ <=> trans-Dodec-2-enoyl-[acp] + NADH + H+ (R04724, EC 1.3.1.9). Catalysed by enoyl-[acyl-carrier protein] reductase I: FF32_16265; enoyl-[acyl-carrier protein] reductase / trans-2-enoyl-CoA reductase (NAD+): FF32_00980. Alternatively: Dodecanoyl-[acyl-carrier protein] + NADP+ <=> trans-Dodec-2-enoyl-[acp] + NADPH + H+ (R04725, EC 1.3.1.10). Catalysed by enoyl-[acyl-carrier protein] reductase I: FF32_16265.
(21) Dodecanoyl-[acyl-carrier protein] + Malonyl-[acyl-carrier protein] <=> 3-Oxotetradecanoyl-[acp]. Dodecanoyl-[acyl-carrier protein] + Malonyl-[acyl-carrier protein] <=> 3-Oxotetradecanoyl-[acp] + CO2 + Acyl-carrier protein (R04726, EC 2.3.1.179, 2.3.1.41). Catalysed by 3-oxoacyl-[acyl-carrier-protein] synthase I: FF32_06970; 3-oxoacyl-[acyl-carrier-protein] synthase II: FF32_17250.
(22) 3-Oxotetradecanoyl-[acp] <=> (3R)-3-Hydroxytetradecanoyl-[acyl-carrier protein]. (3R)-3-Hydroxytetradecanoyl-[acyl-carrier protein] + NADP+ <=> 3-Oxotetradecanoyl-[acp] + NADPH + H+ (R04566, EC 1.1.1.100). Catalysed by 3-oxoacyl-[acyl-carrier protein] reductase: fabG.
(23) (3R)-3-Hydroxytetradecanoyl-[acyl-carrier protein] <=> trans-Tetradec-2-enoyl-[acp]. (3R)-3-Hydroxytetradecanoyl-[acyl-carrier protein] <=> trans-Tetradec-2-enoyl-[acp] + H2O (R04568, EC 4.2.1.59). Catalysed by 3-hydroxyacyl-[acyl-carrier protein] dehydratase / trans-2-decenoyl-[acyl-carrier protein] isomerase: FF32_06975; 3-hydroxyacyl-[acyl-carrier-protein] dehydratase: FF32_08865.
(24) trans-Tetradec-2-enoyl-[acp] <=> Tetradecanoyl-[acp]. Tetradecanoyl-[acp] + NAD+ <=> trans-Tetradec-2-enoyl-[acp] + NADH + H+ (R04966, EC 1.3.1.9). Catalysed by enoyl-[acyl-carrier protein] reductase I: FF32_16265; enoyl-[acyl-carrier protein] reductase / trans-2-enoyl-CoA reductase (NAD+): FF32_00980. Alternatively: Tetradecanoyl-[acp] + NADP+ <=> trans-Tetradec-2-enoyl-[acp] + NADPH + H+ (R04967, EC 1.3.1.10). Catalysed by enoyl-[acyl-carrier protein] reductase I: FF32_16265.
(25) Tetradecanoyl-[acp] + Malonyl-[acyl-carrier protein] <=> 3-Oxohexadecanoyl-[acp]. Tetradecanoyl-[acp] + Malonyl-[acyl-carrier protein] <=> 3-Oxohexadecanoyl-[acp] + CO2 + Acyl-carrier protein (R04968, EC 2.3.1.179, 2.3.1.41). Catalysed by 3-oxoacyl-[acyl-carrier-protein] synthase I: FF32_06970; 3-oxoacyl-[acyl-carrier-protein] synthase II: FF32_17250.
(26) 3-Oxohexadecanoyl-[acp] <=> (3R)-3-Hydroxypalmitoyl-[acyl-carrier protein]. (3R)-3-Hydroxypalmitoyl-[acyl-carrier protein] + NADP+ <=> 3-Oxohexadecanoyl-[acp] + NADPH + H+ (R04543, EC 1.1.1.100). Catalysed by 3-oxoacyl-[acyl-carrier protein] reductase: fabG.
(27) (3R)-3-Hydroxypalmitoyl-[acyl-carrier protein] <=> trans-Hexadec-2-enoyl-[acp]. (3R)-3-Hydroxypalmitoyl-[acyl-carrier protein] <=> trans-Hexadec-2-enoyl-[acp] + H2O (R04544, EC 4.2.1.59). Catalysed by 3-hydroxyacyl-[acyl-carrier protein] dehydratase / trans-2-decenoyl-[acyl-carrier protein] isomerase: FF32_06975; 3-hydroxyacyl-[acyl-carrier-protein] dehydratase: FF32_08865.
(28) trans-Hexadec-2-enoyl-[acp] <=> Hexadecanoyl-[acp]. Hexadecanoyl-[acp] + NAD+ <=> trans-Hexadec-2-enoyl-[acp] + NADH + H+ (R04969, EC 1.3.1.9). Catalysed by enoyl-[acyl-carrier protein] reductase I: FF32_16265; enoyl-[acyl-carrier protein] reductase / trans-2-enoyl-CoA reductase (NAD+): FF32_00980. Alternatively: Hexadecanoyl-[acp] + NADP+ <=> trans-Hexadec-2-enoyl-[acp] + NADPH + H+ (R04970, EC 1.3.1.10). Catalysed by enoyl-[acyl-carrier protein] reductase I: FF32_16265.

## beta-Oxidation (module M00087, complete in this genome)
(1) Palmitoyl-CoA <=> trans-Hexadec-2-enoyl-CoA. Palmitoyl-CoA + FAD <=> trans-Hexadec-2-enoyl-CoA + FADH2 (R01279, EC 1.3.8.8, 1.3.99.-). Catalysed by long-chain-acyl-CoA dehydrogenase: FF32_12465; acyl-CoA dehydrogenase: fadE (FF32_16560).
(2) trans-Hexadec-2-enoyl-CoA <=> (S)-3-Hydroxyhexadecanoyl-CoA. (S)-3-Hydroxyhexadecanoyl-CoA <=> trans-Hexadec-2-enoyl-CoA + H2O (R04738, EC 4.2.1.17). Catalysed by enoyl-CoA hydratase: FF32_04550; 3-hydroxyacyl-CoA dehydrogenase / enoyl-CoA hydratase / 3-hydroxybutyryl-CoA epimerase / enoyl-CoA isomerase: fadB (FF32_12510).
(3) (S)-3-Hydroxyhexadecanoyl-CoA <=> 3-Oxopalmitoyl-CoA. (S)-3-Hydroxyhexadecanoyl-CoA + NAD+ <=> 3-Oxopalmitoyl-CoA + NADH + H+ (R04737, EC 1.1.1.35). Catalysed by 3-hydroxyacyl-CoA dehydrogenase / enoyl-CoA hydratase / 3-hydroxybutyryl-CoA epimerase / enoyl-CoA isomerase: fadB.
(4) 3-Oxopalmitoyl-CoA <=> Tetradecanoyl-CoA + Acetyl-CoA. Tetradecanoyl-CoA + Acetyl-CoA <=> CoA + 3-Oxopalmitoyl-CoA (R03991, EC 2.3.1.16). Catalysed by acetyl-CoA acyltransferase: FF32_07595, fadA (FF32_12515).
(5) Tetradecanoyl-CoA <=> trans-Tetradec-2-enoyl-CoA. Tetradecanoyl-CoA + FAD <=> trans-Tetradec-2-enoyl-CoA + FADH2 (R03990, EC 1.3.8.8, 1.3.99.-). Catalysed by long-chain-acyl-CoA dehydrogenase: FF32_12465; acyl-CoA dehydrogenase: fadE.
(6) trans-Tetradec-2-enoyl-CoA <=> (S)-3-Hydroxytetradecanoyl-CoA. (S)-3-Hydroxytetradecanoyl-CoA <=> trans-Tetradec-2-enoyl-CoA + H2O (R04740, EC 4.2.1.17). Catalysed by enoyl-CoA hydratase: FF32_04550; 3-hydroxyacyl-CoA dehydrogenase / enoyl-CoA hydratase / 3-hydroxybutyryl-CoA epimerase / enoyl-CoA isomerase: fadB.
(7) (S)-3-Hydroxytetradecanoyl-CoA <=> 3-Oxotetradecanoyl-CoA. (S)-3-Hydroxytetradecanoyl-CoA + NAD+ <=> 3-Oxotetradecanoyl-CoA + NADH (R04739, EC 1.1.1.35). Catalysed by 3-hydroxyacyl-CoA dehydrogenase / enoyl-CoA hydratase / 3-hydroxybutyryl-CoA epimerase / enoyl-CoA isomerase: fadB.
(8) 3-Oxotetradecanoyl-CoA <=> Lauroyl-CoA + Acetyl-CoA. Lauroyl-CoA + Acetyl-CoA <=> CoA + 3-Oxotetradecanoyl-CoA (R03858, EC 2.3.1.16). Catalysed by acetyl-CoA acyltransferase: FF32_07595, fadA.
(9) Lauroyl-CoA <=> 2-trans-Dodecenoyl-CoA. Lauroyl-CoA + FAD <=> 2-trans-Dodecenoyl-CoA + FADH2 (R03857, EC 1.3.8.8, 1.3.99.-). Catalysed by long-chain-acyl-CoA dehydrogenase: FF32_12465; acyl-CoA dehydrogenase: fadE.
(10) 2-trans-Dodecenoyl-CoA <=> (S)-3-Hydroxydodecanoyl-CoA. (S)-3-Hydroxydodecanoyl-CoA <=> 2-trans-Dodecenoyl-CoA + H2O (R04170, EC 4.2.1.17). Catalysed by enoyl-CoA hydratase: FF32_04550; 3-hydroxyacyl-CoA dehydrogenase / enoyl-CoA hydratase / 3-hydroxybutyryl-CoA epimerase / enoyl-CoA isomerase: fadB.
(11) (S)-3-Hydroxydodecanoyl-CoA <=> 3-Oxododecanoyl-CoA. (S)-3-Hydroxydodecanoyl-CoA + NAD+ <=> 3-Oxododecanoyl-CoA + NADH + H+ (R04741, EC 1.1.1.35). Catalysed by 3-hydroxyacyl-CoA dehydrogenase / enoyl-CoA hydratase / 3-hydroxybutyryl-CoA epimerase / enoyl-CoA isomerase: fadB.
(12) 3-Oxododecanoyl-CoA <=> Decanoyl-CoA + Acetyl-CoA. Decanoyl-CoA + Acetyl-CoA <=> CoA + 3-Oxododecanoyl-CoA (R04742, EC 2.3.1.16). Catalysed by acetyl-CoA acyltransferase: FF32_07595, fadA.
(13) Decanoyl-CoA <=> trans-Dec-2-enoyl-CoA. Decanoyl-CoA + FAD <=> trans-Dec-2-enoyl-CoA + FADH2 (R04754, EC 1.3.8.8, 1.3.99.-). Catalysed by long-chain-acyl-CoA dehydrogenase: FF32_12465; acyl-CoA dehydrogenase: fadE.
(14) trans-Dec-2-enoyl-CoA <=> (S)-Hydroxydecanoyl-CoA. (S)-Hydroxydecanoyl-CoA <=> trans-Dec-2-enoyl-CoA + H2O (R04744, EC 4.2.1.17). Catalysed by enoyl-CoA hydratase: FF32_04550; 3-hydroxyacyl-CoA dehydrogenase / enoyl-CoA hydratase / 3-hydroxybutyryl-CoA epimerase / enoyl-CoA isomerase: fadB.
(15) (S)-Hydroxydecanoyl-CoA <=> 3-Oxodecanoyl-CoA. Reaction R04743. No gene is listed for this step.
(16) 3-Oxodecanoyl-CoA <=> Octanoyl-CoA + Acetyl-CoA. Octanoyl-CoA + Acetyl-CoA <=> CoA + 3-Oxodecanoyl-CoA (R03778, EC 2.3.1.16). Catalysed by acetyl-CoA acyltransferase: FF32_07595, fadA.
(17) Octanoyl-CoA <=> trans-Oct-2-enoyl-CoA. Octanoyl-CoA + FAD <=> trans-Oct-2-enoyl-CoA + FADH2 (R03777, EC 1.3.8.8, 1.3.99.-). Catalysed by long-chain-acyl-CoA dehydrogenase: FF32_12465; acyl-CoA dehydrogenase: fadE.
(18) trans-Oct-2-enoyl-CoA <=> (S)-3-Hydroxyoctanoyl-CoA. (S)-3-Hydroxyoctanoyl-CoA <=> trans-Oct-2-enoyl-CoA + H2O (R04746, EC 4.2.1.17). Catalysed by enoyl-CoA hydratase: FF32_04550; 3-hydroxyacyl-CoA dehydrogenase / enoyl-CoA hydratase / 3-hydroxybutyryl-CoA epimerase / enoyl-CoA isomerase: fadB.
(19) (S)-3-Hydroxyoctanoyl-CoA <=> 3-Oxooctanoyl-CoA. (S)-3-Hydroxyoctanoyl-CoA + NAD+ <=> 3-Oxooctanoyl-CoA + NADH + H+ (R04745, EC 1.1.1.35). Catalysed by 3-hydroxyacyl-CoA dehydrogenase / enoyl-CoA hydratase / 3-hydroxybutyryl-CoA epimerase / enoyl-CoA isomerase: fadB.
(20) 3-Oxooctanoyl-CoA <=> Hexanoyl-CoA + Acetyl-CoA. Hexanoyl-CoA + Acetyl-CoA <=> CoA + 3-Oxooctanoyl-CoA (R04747, EC 2.3.1.16). Catalysed by acetyl-CoA acyltransferase: FF32_07595, fadA.
(21) Hexanoyl-CoA <=> trans-Hex-2-enoyl-CoA. Hexanoyl-CoA + FAD <=> trans-Hex-2-enoyl-CoA + FADH2 (R04751, EC 1.3.8.8, 1.3.99.-). Catalysed by long-chain-acyl-CoA dehydrogenase: FF32_12465; acyl-CoA dehydrogenase: fadE.
(22) trans-Hex-2-enoyl-CoA <=> (S)-Hydroxyhexanoyl-CoA. (S)-Hydroxyhexanoyl-CoA <=> trans-Hex-2-enoyl-CoA + H2O (R04749, EC 4.2.1.17). Catalysed by enoyl-CoA hydratase: FF32_04550; 3-hydroxyacyl-CoA dehydrogenase / enoyl-CoA hydratase / 3-hydroxybutyryl-CoA epimerase / enoyl-CoA isomerase: fadB.
(23) (S)-Hydroxyhexanoyl-CoA <=> 3-Oxohexanoyl-CoA. (S)-Hydroxyhexanoyl-CoA + NAD+ <=> 3-Oxohexanoyl-CoA + NADH + H+ (R04748, EC 1.1.1.35). Catalysed by 3-hydroxyacyl-CoA dehydrogenase / enoyl-CoA hydratase / 3-hydroxybutyryl-CoA epimerase / enoyl-CoA isomerase: fadB.
(24) 3-Oxohexanoyl-CoA <=> Butanoyl-CoA + Acetyl-CoA. Acetyl-CoA + Butanoyl-CoA <=> CoA + 3-Oxohexanoyl-CoA (R01177, EC 2.3.1.16, 2.3.1.9). Catalysed by acetyl-CoA C-acetyltransferase: FF32_08005, FF32_12365, FF32_12470; acetyl-CoA acyltransferase: FF32_07595, fadA.
(25) Butanoyl-CoA <=> Crotonoyl-CoA. Butanoyl-CoA + FAD <=> FADH2 + Crotonoyl-CoA (R01175, EC 1.3.99.-). Catalysed by acyl-CoA dehydrogenase: fadE.
(26) Crotonoyl-CoA <=> (S)-3-Hydroxybutanoyl-CoA. (S)-3-Hydroxybutanoyl-CoA <=> Crotonoyl-CoA + H2O (R03026, EC 4.2.1.150, 4.2.1.17). Catalysed by enoyl-CoA hydratase: FF32_04550; short-chain-enoyl-CoA hydratase: FF32_10890; 3-hydroxyacyl-CoA dehydrogenase / enoyl-CoA hydratase / 3-hydroxybutyryl-CoA epimerase / enoyl-CoA isomerase: fadB.
(27) (S)-3-Hydroxybutanoyl-CoA <=> Acetoacetyl-CoA. (S)-3-Hydroxybutanoyl-CoA + NAD+ <=> Acetoacetyl-CoA + NADH + H+ (R01975, EC 1.1.1.35). Catalysed by 3-hydroxyacyl-CoA dehydrogenase / enoyl-CoA hydratase / 3-hydroxybutyryl-CoA epimerase / enoyl-CoA isomerase: fadB.
(28) Acetoacetyl-CoA <=> Acetyl-CoA. 2 Acetyl-CoA <=> CoA + Acetoacetyl-CoA (R00238, EC 2.3.1.16, 2.3.1.9). Catalysed by acetyl-CoA C-acetyltransferase: FF32_08005, FF32_12365, FF32_12470; acetyl-CoA acyltransferase: FF32_07595, fadA.

## Citrate cycle (TCA cycle, Krebs cycle) (module M00009, complete in this genome)
(1) Acetyl-CoA + Oxaloacetate <=> Citrate. Citrate + CoA <=> Acetyl-CoA + H2O + Oxaloacetate (R00351, EC 2.3.3.1, 2.3.3.5). Catalysed by citrate synthase: gltA (FF32_11160); 2-methylcitrate synthase: FF32_12100.
(2) Citrate <=> Isocitrate. Citrate <=> cis-Aconitate + H2O (R01325, EC 4.2.1.3). Catalysed by aconitate hydratase 2 / 2-methylisocitrate dehydratase: FF32_14260; aconitate hydratase A / 2-methylisocitrate dehydratase: FF32_03090. Then: Isocitrate <=> cis-Aconitate + H2O (R01900, EC 4.2.1.3). Catalysed by aconitate hydratase 2 / 2-methylisocitrate dehydratase: FF32_14260; aconitate hydratase A / 2-methylisocitrate dehydratase: FF32_03090. Alternatively: Citrate <=> Isocitrate (R01324, EC 4.2.1.3). Catalysed by aconitate hydratase 2 / 2-methylisocitrate dehydratase: FF32_14260; aconitate hydratase A / 2-methylisocitrate dehydratase: FF32_03090.
(3) Isocitrate <=> 2-Oxoglutarate. Isocitrate + NADP+ <=> Oxalosuccinate + NADPH + H+ (R01899, EC 1.1.1.42). Catalysed by isocitrate dehydrogenase: FF32_11420. Then: Oxalosuccinate <=> 2-Oxoglutarate + CO2 (R00268, EC 1.1.1.42). Catalysed by isocitrate dehydrogenase: FF32_11420. Alternatively: Isocitrate + NADP+ <=> 2-Oxoglutarate + CO2 + NADPH + H+ (R00267, EC 1.1.1.42). Catalysed by isocitrate dehydrogenase: FF32_11420. Alternatively: Isocitrate + NAD+ <=> 2-Oxoglutarate + CO2 + NADH + H+ (R00709, EC 1.1.1.41). Catalysed by isocitrate dehydrogenase (NAD+): FF32_01710.
(4) 2-Oxoglutarate + Enzyme N6-(lipoyl)lysine => [Dihydrolipoyllysine-residue succinyltransferase] S-succinyldihydrolipoyllysine. 2-Oxoglutarate + Thiamin diphosphate <=> 3-Carboxy-1-hydroxypropyl-ThPP + CO2 (R00621, EC 1.2.4.2). Catalysed by 2-oxoglutarate dehydrogenase E1 component: FF32_11185. Then: 3-Carboxy-1-hydroxypropyl-ThPP + Enzyme N6-(lipoyl)lysine <=> [Dihydrolipoyllysine-residue succinyltransferase] S-succinyldihydrolipoyllysine + Thiamin diphosphate (R03316, EC 1.2.4.2). Catalysed by 2-oxoglutarate dehydrogenase E1 component: FF32_11185. Alternatively: 2-Oxoglutarate + Enzyme N6-(lipoyl)lysine <=> [Dihydrolipoyllysine-residue succinyltransferase] S-succinyldihydrolipoyllysine + CO2 (R01700, EC 1.2.4.2). Catalysed by 2-oxoglutarate dehydrogenase E1 component: FF32_11185.
(5) [Dihydrolipoyllysine-residue succinyltransferase] S-succinyldihydrolipoyllysine => Succinyl-CoA + Enzyme N6-(dihydrolipoyl)lysine. Succinyl-CoA + Enzyme N6-(dihydrolipoyl)lysine <=> CoA + [Dihydrolipoyllysine-residue succinyltransferase] S-succinyldihydrolipoyllysine (R02570, EC 2.3.1.61). Catalysed by 2-oxoglutarate dehydrogenase E2 component (dihydrolipoamide succinyltransferase): FF32_11190.
(6) Enzyme N6-(dihydrolipoyl)lysine <=> Enzyme N6-(lipoyl)lysine. Enzyme N6-(dihydrolipoyl)lysine + NAD+ <=> Enzyme N6-(lipoyl)lysine + NADH + H+ (R07618, EC 1.8.1.4). Catalysed by dihydrolipoyl dehydrogenase: FF32_04905, FF32_11195.
(7) Succinyl-CoA <=> Succinate. ATP + Succinate + CoA <=> ADP + Orthophosphate + Succinyl-CoA (R00405, EC 6.2.1.5). Catalysed by succinyl-CoA synthetase alpha subunit: FF32_11205; succinyl-CoA synthetase beta subunit: sucC (FF32_11200).
(8) Succinate <=> Fumarate. Quinone + Succinate <=> Hydroquinone + Fumarate (R02164, EC 1.3.5.1). Catalysed by succinate dehydrogenase flavoprotein subunit: sdhA (FF32_11175); succinate dehydrogenase iron-sulfur subunit: sdhB (FF32_11180); succinate dehydrogenase cytochrome b subunit: FF32_11165; succinate dehydrogenase membrane anchor subunit: FF32_11170.
(9) Fumarate <=> (S)-Malate. (S)-Malate <=> Fumarate + H2O (R01082, EC 4.2.1.2). Catalysed by fumarate hydratase, class I: FF32_15370; fumarate hydratase, class II: aspA (FF32_14105).
(10) (S)-Malate <=> Oxaloacetate. (S)-Malate + NAD+ <=> Oxaloacetate + NADH + H+ (R00342, EC 1.1.1.37). Catalysed by malate dehydrogenase: FF32_18625.

## Valine/isoleucine biosynthesis, pyruvate => valine / 2-oxobutanoate => isoleucine (module M00019, complete in this genome)
(1) Pyruvate <=> (S)-2-Acetolactate. (S)-2-Acetolactate + CO2 <=> 2 Pyruvate (R00226, EC 2.2.1.6). Catalysed by acetolactate synthase I/II/III large subunit: FF32_03035, FF32_03355; acetolactate synthase I/III small subunit: ilvH (FF32_03030).
(2) (S)-2-Acetolactate <=> 3-Hydroxy-3-methyl-2-oxobutanoic acid (R05071, EC 1.1.1.86). Catalysed by ketol-acid reductoisomerase: FF32_03020.
(3) 3-Hydroxy-3-methyl-2-oxobutanoic acid => (R)-2,3-Dihydroxy-3-methylbutanoate. (R)-2,3-Dihydroxy-3-methylbutanoate + NADP+ <=> 3-Hydroxy-3-methyl-2-oxobutanoic acid + NADPH + H+ (R04440, EC 1.1.1.86). Catalysed by ketol-acid reductoisomerase: FF32_03020.
* Alternative to steps 2-3: (S)-2-Acetolactate => (R)-2,3-Dihydroxy-3-methylbutanoate. (R)-2,3-Dihydroxy-3-methylbutanoate + NADP+ <=> (S)-2-Acetolactate + NADPH + H+ (R04439, EC 1.1.1.86). Catalysed by ketol-acid reductoisomerase: FF32_03020.
(4) (R)-2,3-Dihydroxy-3-methylbutanoate <=> 3-Methyl-2-oxobutanoic acid. (R)-2,3-Dihydroxy-3-methylbutanoate <=> 3-Methyl-2-oxobutanoic acid + H2O (R04441, EC 4.2.1.9). Catalysed by dihydroxy-acid dehydratase: FF32_00465, FF32_18695.
(5) 3-Methyl-2-oxobutanoic acid <=> L-Valine. L-Valine + 2-Oxoglutarate <=> 3-Methyl-2-oxobutanoic acid + L-Glutamate (R01214, EC 2.6.1.42). Catalysed by branched-chain amino acid aminotransferase: FF32_09040, FF32_09460.
(6) New starting compound: 2-Oxobutanoate <=> (S)-2-Aceto-2-hydroxybutanoate. Pyruvate + 2-Oxobutanoate <=> (S)-2-Aceto-2-hydroxybutanoate + CO2 (R08648, EC 2.2.1.6). Catalysed by acetolactate synthase I/II/III large subunit: FF32_03035, FF32_03355; acetolactate synthase I/III small subunit: ilvH.
(7) (S)-2-Aceto-2-hydroxybutanoate <=> (R)-3-Hydroxy-3-methyl-2-oxopentanoate (R05069, EC 1.1.1.86). Catalysed by ketol-acid reductoisomerase: FF32_03020.
(8) (R)-3-Hydroxy-3-methyl-2-oxopentanoate => (R)-2,3-Dihydroxy-3-methylpentanoate. (R)-2,3-Dihydroxy-3-methylpentanoate + NADP+ <=> (R)-3-Hydroxy-3-methyl-2-oxopentanoate + NADPH + H+ (R05068, EC 1.1.1.86). Catalysed by ketol-acid reductoisomerase: FF32_03020.
(9) (R)-2,3-Dihydroxy-3-methylpentanoate <=> (S)-3-Methyl-2-oxopentanoic acid. (R)-2,3-Dihydroxy-3-methylpentanoate <=> (S)-3-Methyl-2-oxopentanoic acid + H2O (R05070, EC 4.2.1.9). Catalysed by dihydroxy-acid dehydratase: FF32_00465, FF32_18695.
(10) (S)-3-Methyl-2-oxopentanoic acid <=> L-Isoleucine. L-Isoleucine + 2-Oxoglutarate <=> (S)-3-Methyl-2-oxopentanoic acid + L-Glutamate (R02199, EC 2.6.1.42). Catalysed by branched-chain amino acid aminotransferase: FF32_09040, FF32_09460.

## De novo purine biosynthesis, PRPP + glutamine => IMP (module M00048, complete in this genome)
(1) 5-Phospho-alpha-D-ribose 1-diphosphate + L-Glutamine <=> 5-Phosphoribosylamine. 5-Phosphoribosylamine + Diphosphate + L-Glutamate <=> L-Glutamine + 5-Phospho-alpha-D-ribose 1-diphosphate + H2O (R01072, EC 2.4.2.14). Catalysed by amidophosphoribosyltransferase: FF32_14015.
(2) 5-Phosphoribosylamine <=> 5'-Phosphoribosylglycinamide. ATP + 5-Phosphoribosylamine + Glycine <=> ADP + Orthophosphate + 5'-Phosphoribosylglycinamide (R04144, EC 6.3.4.13). Catalysed by phosphoribosylamine---glycine ligase: FF32_00130.
(3) 5'-Phosphoribosylglycinamide <=> 5'-Phosphoribosyl-N-formylglycinamide. 10-Formyltetrahydrofolate + 5'-Phosphoribosylglycinamide <=> Tetrahydrofolate + 5'-Phosphoribosyl-N-formylglycinamide (R04325, EC 2.1.2.2). Catalysed by phosphoribosylglycinamide formyltransferase 1: FF32_14080.
(4) 5'-Phosphoribosyl-N-formylglycinamide <=> 2-(Formamido)-N1-(5'-phosphoribosyl)acetamidine. ATP + 5'-Phosphoribosyl-N-formylglycinamide + L-Glutamine + H2O <=> ADP + Orthophosphate + 2-(Formamido)-N1-(5'-phosphoribosyl)acetamidine + L-Glutamate (R04463, EC 6.3.5.3). Catalysed by phosphoribosylformylglycinamidine synthase: FF32_02465.
(5) 2-(Formamido)-N1-(5'-phosphoribosyl)acetamidine <=> Aminoimidazole ribotide. ATP + 2-(Formamido)-N1-(5'-phosphoribosyl)acetamidine <=> ADP + Orthophosphate + Aminoimidazole ribotide (R04208, EC 6.3.3.1). Catalysed by phosphoribosylformylglycinamidine cyclo-ligase: FF32_14085.
(6) Aminoimidazole ribotide <=> 5-Carboxyamino-1-(5-phospho-D-ribosyl)imidazole. ATP + Aminoimidazole ribotide + HCO3- <=> ADP + Orthophosphate + 5-Carboxyamino-1-(5-phospho-D-ribosyl)imidazole (R07404, EC 6.3.4.18). Catalysed by 5-(carboxyamino)imidazole ribonucleotide synthase: FF32_00430.
(7) 5-Carboxyamino-1-(5-phospho-D-ribosyl)imidazole <=> 1-(5-Phospho-D-ribosyl)-5-amino-4-imidazolecarboxylate (R07405, EC 5.4.99.18). Catalysed by 5-(carboxyamino)imidazole ribonucleotide mutase: FF32_00435.
(8) 1-(5-Phospho-D-ribosyl)-5-amino-4-imidazolecarboxylate <=> 1-(5'-Phosphoribosyl)-5-amino-4-(N-succinocarboxamide)-imidazole. ATP + 1-(5-Phospho-D-ribosyl)-5-amino-4-imidazolecarboxylate + L-Aspartate <=> ADP + Orthophosphate + 1-(5'-Phosphoribosyl)-5-amino-4-(N-succinocarboxamide)-imidazole (R04591, EC 6.3.2.6). Catalysed by phosphoribosylaminoimidazole-succinocarboxamide synthase: FF32_02390.
(9) 1-(5'-Phosphoribosyl)-5-amino-4-(N-succinocarboxamide)-imidazole <=> 1-(5'-Phosphoribosyl)-5-amino-4-imidazolecarboxamide. 1-(5'-Phosphoribosyl)-5-amino-4-(N-succinocarboxamide)-imidazole <=> Fumarate + 1-(5'-Phosphoribosyl)-5-amino-4-imidazolecarboxamide (R04559, EC 4.3.2.2). Catalysed by adenylosuccinate lyase: FF32_11395.
(10) 1-(5'-Phosphoribosyl)-5-amino-4-imidazolecarboxamide <=> 1-(5'-Phosphoribosyl)-5-formamido-4-imidazolecarboxamide. 10-Formyltetrahydrofolate + 1-(5'-Phosphoribosyl)-5-amino-4-imidazolecarboxamide <=> Tetrahydrofolate + 1-(5'-Phosphoribosyl)-5-formamido-4-imidazolecarboxamide (R04560, EC 2.1.2.3). Catalysed by phosphoribosylaminoimidazolecarboxamide formyltransferase / IMP cyclohydrolase: purH (FF32_16180).
(11) 1-(5'-Phosphoribosyl)-5-formamido-4-imidazolecarboxamide <=> IMP. IMP + H2O <=> 1-(5'-Phosphoribosyl)-5-formamido-4-imidazolecarboxamide (R01127, EC 3.5.4.10). Catalysed by phosphoribosylaminoimidazolecarboxamide formyltransferase / IMP cyclohydrolase: purH.

## Heme biosynthesis, plants and bacteria, glutamate => heme (module M00121, complete in this genome)
(1) L-Glutamate <=> L-Glutamyl-tRNA(Glu). tRNA(Glu) + L-Glutamate + ATP <=> L-Glutamyl-tRNA(Glu) + Diphosphate + AMP (R05578, EC 6.1.1.17). Catalysed by glutamyl-tRNA synthetase: FF32_11140.
(2) L-Glutamyl-tRNA(Glu) <=> (S)-4-Amino-5-oxopentanoate. L-Glutamyl-tRNA(Glu) + NADPH + H+ <=> (S)-4-Amino-5-oxopentanoate + tRNA(Glu) + NADP+ (R04109, EC 1.2.1.70). Catalysed by glutamyl-tRNA reductase: FF32_11835.
(3) (S)-4-Amino-5-oxopentanoate <=> 5-Aminolevulinate. 5-Aminolevulinate <=> (S)-4-Amino-5-oxopentanoate (R02272, EC 5.4.3.8). Catalysed by glutamate-1-semialdehyde 2,1-aminomutase: FF32_06185.
(4) 5-Aminolevulinate <=> Porphobilinogen. 2 5-Aminolevulinate <=> Porphobilinogen + 2 H2O (R00036, EC 4.2.1.24). Catalysed by porphobilinogen synthase: FF32_02570.
(5) Porphobilinogen <=> Hydroxymethylbilane. 4 Porphobilinogen + H2O <=> Hydroxymethylbilane + 4 Ammonia (R00084, EC 2.5.1.61). Catalysed by hydroxymethylbilane synthase: FF32_05625.
(6) Hydroxymethylbilane <=> Uroporphyrinogen III. Hydroxymethylbilane <=> Uroporphyrinogen III + H2O (R03165, EC 4.2.1.75). Catalysed by uroporphyrinogen-III synthase: FF32_05630.
(7) Uroporphyrinogen III <=> Coproporphyrinogen III. Uroporphyrinogen III <=> Coproporphyrinogen III + 4 CO2 (R03197, EC 4.1.1.37). Catalysed by uroporphyrinogen decarboxylase: hemE (FF32_05280).
